One subsystem of ecYeastGEM_Osm (SysBioChalmers/workshops), a genome-scale metabolic model of Saccharomyces cerevisiae S288C: 52 reactions and 30 genes.

1. catalase (No1)
   2 hydrogen peroxide + 3.268e-10 prot_P06115 → 2 H2O + oxygen  (cytoplasm)
   Genes: CTT1 [YGR088W]

2. catalase (No1)
   2 hydrogen peroxide [peroxisome] + 3.268e-10 prot_P15202 [cytoplasm] → 2 H2O [peroxisome] + oxygen [peroxisome]
   Genes: CTA1 [YDR256C]

3. glutamine synthetase (No1)
   ammonium + ATP + L-glutamate + 5.2709e-06 prot_P32288 → ADP + H+ + L-glutamine + phosphate  (cytoplasm)
   Genes: GLN1 [YPR035W]

4. malate synthase (No1)
   acetyl-CoA [peroxisome] + glyoxylate [peroxisome] + H2O [peroxisome] + 1.4468e-05 prot_P30952 [cytoplasm] → (S)-malate [peroxisome] + coenzyme A [peroxisome] + H+ [peroxisome]
   Genes: MLS1 [YNL117W]

5. malate dehydrogenase, peroxisomal (No1)
   (S)-malate [peroxisome] + NAD [peroxisome] + 1.5432e-05 prot_P32419 [cytoplasm] → H+ [peroxisome] + NADH [peroxisome] + oxaloacetate [peroxisome]
   Genes: MDH3 [YDL078C]

6. citrate synthase, peroxisomal (No1)
   acetyl-CoA [peroxisome] + H2O [peroxisome] + oxaloacetate [peroxisome] + 2.4802e-05 prot_P08679 [cytoplasm] → citrate [peroxisome] + coenzyme A [peroxisome] + H+ [peroxisome]
   Genes: CIT2 [YCR005C]

7. malate dehydrogenase, peroxisomal (reversible) (No1)
   H+ [peroxisome] + NADH [peroxisome] + oxaloacetate [peroxisome] + 3.2413e-08 prot_P32419 [cytoplasm] → (S)-malate [peroxisome] + NAD [peroxisome]
   Genes: MDH3 [YDL078C]

8. methylisocitrate lyase (No1)
   (2S,3R)-3-hydroxybutane-1,2,3-tricarboxylic acid [mitochondrion] + 2.1044e-05 prot_Q12031 [cytoplasm] → pyruvate [mitochondrion] + succinate [mitochondrion]
   Genes: ICL2 [YPR006C]

9. pyruvate dehydrogenase (No1)
   coenzyme A [mitochondrion] + NAD [mitochondrion] + pyruvate [mitochondrion] + 3.9739e-06 prot_P09624 [cytoplasm] + 3.9739e-06 prot_P12695 [cytoplasm] + 3.9739e-06 prot_P16387 [cytoplasm] + 3.9739e-06 prot_P16451 [cytoplasm] + 3.9739e-06 prot_P32473 [cytoplasm] → acetyl-CoA [mitochondrion] + carbon dioxide [mitochondrion] + NADH [mitochondrion]
   Genes: PDB1 [YBR221C] and PDA1 [YER178W] and LPD1 [YFL018C] and PDX1 [YGR193C] and LAT1 [YNL071W]

10. acetyl-CoA C-acetyltransferase (No1)
   2 acetyl-CoA [mitochondrion] + 3.0864e-07 prot_P41338 [cytoplasm] → acetoacetyl-CoA [mitochondrion] + coenzyme A [mitochondrion]
   Genes: ERG10 [YPL028W]

11. acetyl-CoA C-acetyltransferase (reversible) (No1)
   acetoacetyl-CoA [mitochondrion] + coenzyme A [mitochondrion] + 5.5556e-11 prot_P41338 [cytoplasm] → 2 acetyl-CoA [mitochondrion]
   Genes: ERG10 [YPL028W]

12. citrate synthase (arm)
   acetyl-CoA + H2O + oxaloacetate → pmet_r_0300  (mitochondrion)
   Genes: CIT1 [YNR001C] or CIT3 [YPR001W]

13. citrate synthase (No1)
   pmet_r_0300 [mitochondrion] + 1.9659e-06 prot_P00890 [cytoplasm] → citrate [mitochondrion] + coenzyme A [mitochondrion] + H+ [mitochondrion]
   Genes: CIT1 [YNR001C]

14. citrate to cis-aconitate(3-) (No1)
   citrate [mitochondrion] + 9.692e-07 prot_P19414 [cytoplasm] → cis-aconitate [mitochondrion] + H2O [mitochondrion]
   Genes: ACO1 [YLR304C]

15. cis-aconitate(3-) to isocitrate (No1)
   cis-aconitate [mitochondrion] + H2O [mitochondrion] + 9.692e-07 prot_P19414 [cytoplasm] → isocitrate [mitochondrion]
   Genes: ACO1 [YLR304C]

16. cis-aconitate(3-) to isocitrate (reversible) (No1)
   isocitrate [mitochondrion] + 9.692e-07 prot_P19414 [cytoplasm] → cis-aconitate [mitochondrion] + H2O [mitochondrion]
   Genes: ACO1 [YLR304C]

17. citrate to cis-aconitate(3-) (reversible) (No1)
   cis-aconitate [mitochondrion] + H2O [mitochondrion] + 9.692e-07 prot_P19414 [cytoplasm] → citrate [mitochondrion]
   Genes: ACO1 [YLR304C]

18. citrate synthase (No2)
   1.9659e-06 prot_P43635 [cytoplasm] + pmet_r_0300 [mitochondrion] → citrate [mitochondrion] + coenzyme A [mitochondrion] + H+ [mitochondrion]
   Genes: CIT3 [YPR001W]

19. N-formyl-L-kynurenine amidohydrolase (No1)
   H2O + N-formyl-L-kynurenine + 1.7253e-06 prot_Q04066 → formate + H+ + L-kynurenine  (cytoplasm)
   Genes: BNA7 [YDR428C]

20. formate dehydrogenase (No1)
   formate + NAD + 8.9606e-06 prot_Q08911 → carbon dioxide + NADH  (cytoplasm)
   Genes: FDH1 [YOR388C]

21. tetrahydrofolate aminomethyltransferase (No1)
   5,10-methenyl-THF [mitochondrion] + H2O [mitochondrion] + 1.6898e-07 prot_P09624 [cytoplasm] + 1.6898e-07 prot_P39726 [cytoplasm] + 1.6898e-07 prot_P48015 [cytoplasm] + 1.6898e-07 prot_P49095 [cytoplasm] → 5-formyltetrahydrofolic acid [mitochondrion] + H+ [mitochondrion]
   Genes: GCV3 [YAL044C] and GCV1 [YDR019C] and LPD1 [YFL018C] and GCV2 [YMR189W]

22. 2-methylcitrate synthase (No1)
   H2O [mitochondrion] + oxaloacetate [mitochondrion] + propionyl-CoA [mitochondrion] + 1.9659e-06 prot_P43635 [cytoplasm] → 2-methylcitrate [mitochondrion] + coenzyme A [mitochondrion] + H+ [mitochondrion]
   Genes: CIT3 [YPR001W]

23. acetyl-CoA C-acetyltransferase (No1)
   2 acetyl-CoA + 3.0864e-07 prot_P41338 → acetoacetyl-CoA + coenzyme A  (cytoplasm)
   Genes: ERG10 [YPL028W]

24. acetyl-CoA C-acetyltransferase (reversible) (No1)
   acetoacetyl-CoA + coenzyme A + 5.5556e-11 prot_P41338 → 2 acetyl-CoA  (cytoplasm)
   Genes: ERG10 [YPL028W]

25. malate synthase (arm)
   acetyl-CoA + glyoxylate + H2O → pmet_r_0716  (cytoplasm)
   Genes: DAL7 [YIR031C] or MLS1 [YNL117W]

26. malate synthase (No1)
   pmet_r_0716 + 1.4468e-05 prot_P21826 → (S)-malate + coenzyme A + H+  (cytoplasm)
   Genes: DAL7 [YIR031C]

27. malate dehydrogenase, cytoplasmic (No1)
   (S)-malate + NAD + 1.5432e-05 prot_P22133 → H+ + NADH + oxaloacetate  (cytoplasm)
   Genes: MDH2 [YOL126C]

28. malate dehydrogenase, cytoplasmic (reversible) (No1)
   H+ + NADH + oxaloacetate + 3.2413e-08 prot_P22133 → (S)-malate + NAD  (cytoplasm)
   Genes: MDH2 [YOL126C]

29. malate synthase (No2)
   pmet_r_0716 + 1.4468e-05 prot_P30952 → (S)-malate + coenzyme A + H+  (cytoplasm)
   Genes: MLS1 [YNL117W]

30. alanine glyoxylate aminotransferase (No1)
   glyoxylate + L-alanine + 2.1204e-06 prot_P43567 → L-glycine + pyruvate  (cytoplasm)
   Genes: AGX1 [YFL030W]

31. glycine hydroxymethyltransferase (reversible) (No1)
   5,10-methylenetetrahydrofolate + H2O + L-glycine + 1.7581e-05 prot_P37291 → L-serine + THF  (cytoplasm)
   Genes: SHM2 [YLR058C]

32. glycine hydroxymethyltransferase (No1)
   L-serine + THF + 1.8519e-05 prot_P37291 → 5,10-methylenetetrahydrofolate + H2O + L-glycine  (cytoplasm)
   Genes: SHM2 [YLR058C]

33. citrate to cis-aconitate(3-), cytoplasmic (No1)
   citrate + 9.692e-07 prot_P19414 → cis-aconitate + H2O  (cytoplasm)
   Genes: ACO1 [YLR304C]

34. cis-aconitate(3-) to isocitrate (No1)
   cis-aconitate + H2O + 9.692e-07 prot_P19414 → isocitrate  (cytoplasm)
   Genes: ACO1 [YLR304C]

35. isocitrate lyase (No1)
   isocitrate + 2.1044e-05 prot_P28240 → glyoxylate + succinate  (cytoplasm)
   Genes: ICL1 [YER065C]

36. cis-aconitate(3-) to isocitrate (reversible) (No1)
   isocitrate + 1.9384e-06 prot_P19414 → cis-aconitate + H2O  (cytoplasm)
   Genes: ACO1 [YLR304C]

37. citrate to cis-aconitate(3-), cytoplasmic (reversible) (No1)
   cis-aconitate + H2O + 9.692e-07 prot_P19414 → citrate  (cytoplasm)
   Genes: ACO1 [YLR304C]

38. glycine cleavage system (No1)
   L-glycine [mitochondrion] + NAD [mitochondrion] + THF [mitochondrion] + 1.6898e-07 prot_P09624 [cytoplasm] + 1.6898e-07 prot_P39726 [cytoplasm] + 1.6898e-07 prot_P48015 [cytoplasm] + 1.6898e-07 prot_P49095 [cytoplasm] → 5,10-methylenetetrahydrofolate [mitochondrion] + ammonium [mitochondrion] + carbon dioxide [mitochondrion] + NADH [mitochondrion]
   Genes: GCV3 [YAL044C] and GCV1 [YDR019C] and LPD1 [YFL018C] and GCV2 [YMR189W]

39. glycine hydroxymethyltransferase (reversible) (No1)
   5,10-methylenetetrahydrofolate [mitochondrion] + H2O [mitochondrion] + L-glycine [mitochondrion] + 1.7581e-05 prot_P37292 [cytoplasm] → L-serine [mitochondrion] + THF [mitochondrion]
   Genes: SHM1 [YBR263W]

40. glycine hydroxymethyltransferase (No1)
   L-serine [mitochondrion] + THF [mitochondrion] + 1.8519e-05 prot_P37292 [cytoplasm] → 5,10-methylenetetrahydrofolate [mitochondrion] + H2O [mitochondrion] + L-glycine [mitochondrion]
   Genes: SHM1 [YBR263W]

41. glycine-cleavage complex (lipoamide) (No1)
   H+ [mitochondrion] + L-glycine [mitochondrion] + lipoamide [mitochondrion] + 4.2801e-07 prot_P09624 [cytoplasm] + 4.2801e-07 prot_P39726 [cytoplasm] + 4.2801e-07 prot_P48015 [cytoplasm] + 4.2801e-07 prot_P49095 [cytoplasm] → carbon dioxide [mitochondrion] + S(8)-aminomethyldihydrolipoamide [mitochondrion]
   Genes: GCV3 [YAL044C] and GCV1 [YDR019C] and LPD1 [YFL018C] and GCV2 [YMR189W]

42. glycine-cleavage system (lipoamide) (No1)
   S(8)-aminomethyldihydrolipoamide [mitochondrion] + THF [mitochondrion] + 1.6898e-07 prot_P09624 [cytoplasm] + 1.6898e-07 prot_P39726 [cytoplasm] + 1.6898e-07 prot_P48015 [cytoplasm] + 1.6898e-07 prot_P49095 [cytoplasm] → 5,10-methylenetetrahydrofolate [mitochondrion] + ammonium [mitochondrion] + dihydrolipoamide [mitochondrion]
   Genes: GCV3 [YAL044C] and GCV1 [YDR019C] and LPD1 [YFL018C] and GCV2 [YMR189W]

43. glycine-cleavage complex (lipoamide) (arm)
   dihydrolipoamide + NAD → pmet_r_0505  (mitochondrion)
   Genes: (GCV3 [YAL044C] and GCV1 [YDR019C] and LPD1 [YFL018C] and GCV2 [YMR189W]) or (KGD2 [YDR148C] and LPD1 [YFL018C] and KGD1 [YIL125W])

44. glycine-cleavage complex (lipoamide) (No1)
   3.0899e-07 prot_P09624 [cytoplasm] + 3.0899e-07 prot_P39726 [cytoplasm] + 3.0899e-07 prot_P48015 [cytoplasm] + 3.0899e-07 prot_P49095 [cytoplasm] + pmet_r_0505 [mitochondrion] → H+ [mitochondrion] + lipoamide [mitochondrion] + NADH [mitochondrion]
   Genes: GCV3 [YAL044C] and GCV1 [YDR019C] and LPD1 [YFL018C] and GCV2 [YMR189W]

45. oxoglutarate dehydrogenase (lipoamide) (No1)
   2-oxoglutarate [mitochondrion] + H+ [mitochondrion] + lipoamide [mitochondrion] + 9.992e-06 prot_P09624 [cytoplasm] + 9.992e-06 prot_P19262 [cytoplasm] + 9.992e-06 prot_P20967 [cytoplasm] → carbon dioxide [mitochondrion] + S(8)-succinyldihydrolipoamide [mitochondrion]
   Genes: KGD2 [YDR148C] and LPD1 [YFL018C] and KGD1 [YIL125W]

46. oxoglutarate dehydrogenase (dihydrolipoamide S-succinyltransferase) (No1)
   coenzyme A [mitochondrion] + S(8)-succinyldihydrolipoamide [mitochondrion] + 9.992e-06 prot_P09624 [cytoplasm] + 9.992e-06 prot_P19262 [cytoplasm] + 9.992e-06 prot_P20967 [cytoplasm] → dihydrolipoamide [mitochondrion] + succinyl-CoA [mitochondrion]
   Genes: KGD2 [YDR148C] and LPD1 [YFL018C] and KGD1 [YIL125W]

47. glycine-cleavage complex (lipoamide) (No2)
   9.992e-06 prot_P09624 [cytoplasm] + pmet_r_0505 [mitochondrion] + 9.992e-06 prot_P19262 [cytoplasm] + 9.992e-06 prot_P20967 [cytoplasm] → H+ [mitochondrion] + lipoamide [mitochondrion] + NADH [mitochondrion]
   Genes: KGD2 [YDR148C] and LPD1 [YFL018C] and KGD1 [YIL125W]

48. glycine-cleavage complex (lipoylprotein) (No1)
   H+ [mitochondrion] + L-glycine [mitochondrion] + lipoylprotein [mitochondrion] + 1.6898e-07 prot_P09624 [cytoplasm] + 1.6898e-07 prot_P39726 [cytoplasm] + 1.6898e-07 prot_P48015 [cytoplasm] + 1.6898e-07 prot_P49095 [cytoplasm] → carbon dioxide [mitochondrion] + S(8)-aminomethyldihydrolipoylprotein [mitochondrion]
   Genes: GCV3 [YAL044C] and GCV1 [YDR019C] and LPD1 [YFL018C] and GCV2 [YMR189W]

49. glycine-cleavage complex (lipoylprotein) (No1)
   S(8)-aminomethyldihydrolipoylprotein [mitochondrion] + THF [mitochondrion] + 1.6898e-07 prot_P09624 [cytoplasm] + 1.6898e-07 prot_P39726 [cytoplasm] + 1.6898e-07 prot_P48015 [cytoplasm] + 1.6898e-07 prot_P49095 [cytoplasm] → 5,10-methylenetetrahydrofolate [mitochondrion] + ammonium [mitochondrion] + dihydrolipoylprotein [mitochondrion]
   Genes: GCV3 [YAL044C] and GCV1 [YDR019C] and LPD1 [YFL018C] and GCV2 [YMR189W]

50. glycine-cleavage complex (lipoylprotein) (No1)
   dihydrolipoylprotein [mitochondrion] + NAD [mitochondrion] + 1.6898e-07 prot_P09624 [cytoplasm] + 1.6898e-07 prot_P39726 [cytoplasm] + 1.6898e-07 prot_P48015 [cytoplasm] + 1.6898e-07 prot_P49095 [cytoplasm] → H+ [mitochondrion] + lipoylprotein [mitochondrion] + NADH [mitochondrion]
   Genes: GCV3 [YAL044C] and GCV1 [YDR019C] and LPD1 [YFL018C] and GCV2 [YMR189W]

51. malate dehydrogenase (No1)
   (S)-malate [mitochondrion] + NAD [mitochondrion] + 1.4589e-06 prot_P17505 [cytoplasm] → H+ [mitochondrion] + NADH [mitochondrion] + oxaloacetate [mitochondrion]
   Genes: MDH1 [YKL085W]

52. malate dehydrogenase (reversible) (No1)
   H+ [mitochondrion] + NADH [mitochondrion] + oxaloacetate [mitochondrion] + 1.4589e-06 prot_P17505 [cytoplasm] → (S)-malate [mitochondrion] + NAD [mitochondrion]
   Genes: MDH1 [YKL085W]

Subsystem: Glyoxylate and dicarboxylate metabolism